Glycine and Serine Metabolism in an organism or community that the file does not name
Subsystem of SRR9205963.asm1 (Gibbons-Lab/2021_microbiome_course_data), a genome-scale metabolic model of an organism or community that the file does not name. It holds 14 reactions and 15 genes.
The model file names no subsystems; reactions are grouped by the subsystem or pathway that their identifiers have in BiGG, VMH, KEGG or MetaCyc, so a group may be only a fragment of its pathway.

1. 4-hydroxy-L-threonine aldolase (4HTHRA)
   4-Hydroxy-L-threonine <-> Glycolaldehyde + Glycine  (cytosol)

2. Glycine hydroxymethyltransferase, reversible (GHMT2r), EC 2.1.2.1
   L-Serine + 5,6,7,8-Tetrahydrofolate <-> Glycine + H2O + 5,10-Methylenetetrahydrofolate  (cytosol)
   Genes: k141_49_58
   Rhea 15481, 15482; KEGG R00945; MetaNetX MNXR100142

3. Glycine C-acetyltransferase (GLYAT), EC 2.3.1.29, 2.3.1.37
   Acetyl-CoA + Glycine <-> L-2-Amino-3-oxobutanoate + CoA  (cytosol)
   Genes: k141_42_69
   Rhea 20736, 20737; KEGG R00371; MetaNetX MNXR100313

4. (S)-alpha-hydroxyglutarate dehydrogenase (AHGDx), EC 1.1.1.272, 1.1.1.399
   (S)-2-Hydroxyglutarate + NAD+ <-> 2-Oxoglutarate + H+ + NADH  (cytosol)
   Genes: k141_63_44
   MetaNetX MNXR95630

5. D-serine dehydrogenase (DSERDHr)
   NADP+ + D-Serine <-> 2-Aminomalonate semialdehyde + H+ + NADPH  (cytosol)
   Genes: k141_31_165
   Rhea 30107, 30108; MetaNetX MNXR97797

6. L-serine dehydrogenase (LSERDHr), EC 1.1.1.276
   NADP+ + L-Serine <-> 2-Aminomalonate semialdehyde + H+ + NADPH  (cytosol)
   Genes: k141_31_165
   Rhea 21596, 21597; KEGG R06126; MetaNetX MNXR101242

7. Homoserine dehydrogenase  NADH   irreversible (HSDxi), EC 1.1.1.3
   L-Aspartate 4-semialdehyde + H+ + NADH -> L-Homoserine + NAD+  (cytosol)
   Genes: k141_62_127
   Rhea 15757, 15758; KEGG R01773; MetaNetX MNXR100735

8. Phosphoglycerate dehydrogenase (PGCD), EC 1.1.1.95
   3-Phospho-D-glycerate + NAD+ -> 3-Phosphohydroxypyruvate + H+ + NADH  (cytosol)
   Genes: k141_39_55 or k141_62_116 or k141_62_158 or k141_63_44
   Rhea 12641, 12642; KEGG R01513; MetaNetX MNXR102527

9. Phosphoserine transaminase (PSERT), EC 2.6.1.52
   3-Phosphohydroxypyruvate + L-Glutamate -> 2-Oxoglutarate + O-Phospho-L-serine  (cytosol)
   Genes: k141_62_159
   Rhea 14329, 14330; KEGG R04173; MetaNetX MNXR103225

10. Phosphoserine phosphatase (L-serine) (PSP_L), EC 3.1.3.3
   H2O + O-Phospho-L-serine -> Phosphate + L-Serine  (cytosol)
   Genes: k141_62_217
   Rhea 21208, 21209; KEGG R00582; MetaNetX MNXR103260

11. L-serine deaminase (SERD_L), EC 4.3.1.15, 4.3.1.17, 4.3.1.19
   L-Serine -> Ammonium + Pyruvate  (cytosol)
   Genes: k141_63_67 or k141_77_32
   Rhea 19169, 19170; KEGG R00220, R00223; MetaNetX MNXR104339

12. Phospho-L-serine phosphatase (periplasmic) (PSP_Lpp), EC 3.1.3.3
   H2O + O-Phospho-L-serine -> Phosphate + L-Serine  (periplasm)
   Genes: k141_52_4
   Rhea 21208, 21209; KEGG R00582; MetaNetX MNXR103260

13. D-serine deaminase (SERD_D), EC 4.3.1.18
   D-Serine -> Ammonium + Pyruvate  (cytosol)
   Genes: k141_63_67
   Rhea 13977, 13978; KEGG R00221; MetaNetX MNXR104338

14. L-threonine dehydrogenase (THRD), EC 1.1.1.103
   NAD+ + L-Threonine -> L-2-Amino-3-oxobutanoate + H+ + NADH  (cytosol)
   Genes: k141_36_27 or k141_61_165
   Rhea 13161, 13162; KEGG R01465; MetaNetX MNXR103402